beta-Lactam resistance - Salmonella enterica subsp. enterica serovar Javiana
KEGG pathway senj01501
Organism: Salmonella enterica subsp. enterica serovar Javiana (Prokaryotes > Bacteria > Enterobacteria > Salmonella)
Genes are placed on KEGG's reference pathway by orthology. The organism may not use every step.
Class: Human Diseases > Drug resistance: antimicrobial

Interactions and regulation (reference wiring, genes placed by orthology)
CFSAN001992_06660 [ompF] activates beta-Lactam antibiotics.

Genes
CFSAN001992_06660: outer membrane protein F [K09476]
CFSAN001992_22220: outer membrane porin protein
